199.901 (emmamglass/Bacterial_Pathogens_GENRE_Database): Valine, leucine and isoleucine biosynthesis
Organism: Campylobacter concisus
16 reactions and 9 genes.
The model file names no subsystems; reactions are grouped by the subsystem or pathway that their identifiers have in BiGG, VMH, KEGG or MetaCyc, so a group may be only a fragment of its pathway.
Identifiers like cco:CCC13826_0139 are KEGG genes, often of other species, which seem to stand in for this genome's matching genes.

reaction | equation | compartment | EC | gene rule | PMID
rxn30334_c: (S)-2-acetolactate pyruvate-lyase (carboxylating) | 2 Pyruvate + H+ → CO2 + (2S)-2-hydroxy-2-methyl-3-oxobutanoate | cytosol | 2.2.1.6, 4.1.3.18 | cco:CCC13826_0139 or cco:CCC13826_0140 | -
rxn35351_c: (R)-2,3-Dihydroxy-3-methylbutanoate:NADP+ oxidoreductase (isomerizing) | NADPH + H+ + (2S)-2-hydroxy-2-methyl-3-oxobutanoate ⇌ (2R)-2,3-dihydroxy-3-methylbutanoate + NADP | cytosol | 1.1.1.86 | cco:CCC13826_2003 | -
rxn35527_c: (R)-2,3-Dihydroxy-3-methylbutanoate hydro-lyase | (2R)-2,3-dihydroxy-3-methylbutanoate → H2O + 3-Methyl-2-oxobutanoate | cytosol | 4.2.1.9 | ccoc:CCON33237_1799 | -
rxn30151_c: 2-Isopropylmalate Synthase | 3-Methyl-2-oxobutanoate + H2O + Acetyl-CoA → 2-Isopropylmalate + CoA + H+ | cytosol | 2.3.3.13, 4.1.3.12 | cco:CCC13826_1049 or cco:CCC13826_0438 | -
rxn27543_c: Isopropylmalate Isomerase | 2-Isopropylmalate ⇌ H2O + 2-Isopropylmaleate | cytosol | 4.2.1.33 | cco:CCC13826_0035 or cco:CCC13826_2194 | -
rxn33015_c: Isopropylmalate Isomerase | 3-Isopropylmalate ⇌ 2-Isopropylmaleate + H2O | cytosol | 4.2.1.33 | cco:CCC13826_0035 or cco:CCC13826_2194 | -
rxn32500_c: (S)-2-Acetolactate methylmutase | (2S)-2-hydroxy-2-methyl-3-oxobutanoate ⇌ 2-Oxo-3-hydroxyisovalerate | cytosol | 1.1.1.86, 5.4.99.3 | cco:CCC13826_2003 | -
rxn31783_c: (R)-2,3-Dihydroxy-3-methylbutanoate:NADP+ oxidoreductase | NADP + 2,3-Dihydroxy-isovalerate ⇌ NADPH + H+ + 2-Oxo-3-hydroxyisovalerate | cytosol | 1.1.1.86 | cco:CCC13826_2003 | -
rxn31982_c: (R)-2,3-Dihydroxy-3-methylpentanoate:NADP+ oxidoreductase | 2,3-Dihydroxy-3-methylvalerate + NADP ⇌ NADPH + H+ + (R)-3-Hydroxy-3-methyl-2-oxopentanoate | cytosol | 1.1.1.86 | cco:CCC13826_2003 | -
rxn32798_c: (S)-2-Aceto-2-hydroxybutanoate:NADP+ oxidoreductase (isomerizing) | 2-Aceto-2-hydroxybutanoate ⇌ (R)-3-Hydroxy-3-methyl-2-oxopentanoate | cytosol | 1.1.1.86, 5.4.99.3 | cco:CCC13826_2003 | -
rxn32196_c: (R)-2-Methylmalate Hydro-Lyase | D-Citramalate ⇌ H2O + Citraconate | cytosol | 4.2.1.35 | cco:CCC13826_0035 or cco:CCC13826_2194 | -
rxn33387_c: 2-methylmaleate hydratase | Citraconate + H2O ⇌ D-erythro-3-Methylmalate | cytosol | - | cco:CCC13826_0035 or cco:CCC13826_2194 | -
rxn32091_c: (2R,3S)-3-methylmalate:NAD+ oxidoreductase | NAD + D-erythro-3-Methylmalate → NADH + CO2 + 2-Oxobutyrate | cytosol | 1.1.1.85 | cco:CCC13826_0036 | -
rxn27667_c: Acetolactate Synthase | Pyruvate + H+ + 2-Oxobutyrate ⇌ CO2 + 2-Aceto-2-hydroxybutanoate | cytosol | 2.2.1.6 | cco:CCC13826_0139 or cco:CCC13826_0140 | -
rxn37956_c: (2R,3S)-3-isopropylmalate:NAD+ oxidoreductase | NAD + 3-Isopropylmalate ⇌ 2-isopropyl-3-oxosuccinate + NADH + H+ | cytosol | 1.1.1.85 | cco:CCC13826_0036 | -
rxn27818_c: Dihydroxy-Acid Dehydratase | 2,3-Dihydroxy-3-methylvalerate → H2O + 3MOP | cytosol | 4.2.1.9 | ccoc:CCON33237_1799 | -